A KEGG organism pathway
Organism: Pseudomonas ogarae F113 (Prokaryotes > Bacteria > other Gammaproteobacteria > Pseudomonas)
Projected from a reference pathway through KEGG orthologs, so not all of it need apply to this organism.

Reaction sequence 1:
(1) Acetyl-[acyl-carrier protein] + Malonyl-[acyl-carrier protein] => Acetoacetyl-[acp]. Acetyl-[acyl-carrier protein] + Malonyl-[acyl-carrier protein] <=> Acetoacetyl-[acp] + CO2 + Acyl-carrier protein (R04355, EC 2.3.1.179, 2.3.1.41). Catalysed by 3-oxoacyl-[acyl-carrier-protein] synthase I: PSF113_0461, PSF113_2888, kasI (PSF113_4225); 3-oxoacyl-[acyl-carrier-protein] synthase II: PSF113_0458, PSF113_2733, PSF113_4145.
(2) Acetoacetyl-[acp] <=> (3R)-3-Hydroxybutanoyl-[acyl-carrier protein]. (3R)-3-Hydroxybutanoyl-[acyl-carrier protein] + NADP+ <=> Acetoacetyl-[acp] + NADPH + H+ (R04533, EC 1.1.1.100). Catalysed by 3-oxoacyl-[acyl-carrier protein] reductase: PSF113_0272, PSF113_0459, PSF113_0675, PSF113_2535, PSF113_2891, PSF113_3367, verA (PSF113_3379), PSF113_4067, fabG (PSF113_4147), PSF113_4551.
(3) (3R)-3-Hydroxybutanoyl-[acyl-carrier protein] <=> But-2-enoyl-[acyl-carrier protein]. (3R)-3-Hydroxybutanoyl-[acyl-carrier protein] <=> But-2-enoyl-[acyl-carrier protein] + H2O (R04428, EC 4.2.1.59). Catalysed by 3-hydroxyacyl-[acyl-carrier protein] dehydratase / trans-2-decenoyl-[acyl-carrier protein] isomerase: fabA (PSF113_4224); 3-hydroxyacyl-[acyl-carrier-protein] dehydratase: fabZ (PSF113_1144).
(4) But-2-enoyl-[acyl-carrier protein] <=> Butyryl-[acp]. Butyryl-[acp] + NAD+ <=> But-2-enoyl-[acyl-carrier protein] + NADH + H+ (R04429, EC 1.3.1.9). Catalysed by enoyl-[acyl-carrier protein] reductase I: fabI (PSF113_3618). Alternatively: Butyryl-[acp] + NADP+ <=> But-2-enoyl-[acyl-carrier protein] + NADPH + H+ (R04430, EC 1.3.1.10). Catalysed by enoyl-[acyl-carrier protein] reductase I: fabI.
(5) Butyryl-[acp] + Malonyl-[acyl-carrier protein] => 3-Oxohexanoyl-[acp]. Butyryl-[acp] + Malonyl-[acyl-carrier protein] <=> 3-Oxohexanoyl-[acp] + CO2 + Acyl-carrier protein (R04952, EC 2.3.1.179, 2.3.1.41). Catalysed by 3-oxoacyl-[acyl-carrier-protein] synthase I: PSF113_0461, PSF113_2888, kasI; 3-oxoacyl-[acyl-carrier-protein] synthase II: PSF113_0458, PSF113_2733, PSF113_4145.
(6) 3-Oxohexanoyl-[acp] <=> (3R)-3-Hydroxyhexanoyl-[acyl-carrier protein]. (3R)-3-Hydroxyhexanoyl-[acyl-carrier protein] + NADP+ <=> 3-Oxohexanoyl-[acp] + NADPH + H+ (R04953, EC 1.1.1.100). Catalysed by 3-oxoacyl-[acyl-carrier protein] reductase: PSF113_0272, PSF113_0459, PSF113_0675, PSF113_2535, PSF113_2891, PSF113_3367, verA, PSF113_4067, fabG, PSF113_4551.
(7) (3R)-3-Hydroxyhexanoyl-[acyl-carrier protein] <=> trans-Hex-2-enoyl-[acp]. (3R)-3-Hydroxyhexanoyl-[acyl-carrier protein] <=> trans-Hex-2-enoyl-[acp] + H2O (R04954, EC 4.2.1.59). Catalysed by 3-hydroxyacyl-[acyl-carrier protein] dehydratase / trans-2-decenoyl-[acyl-carrier protein] isomerase: fabA; 3-hydroxyacyl-[acyl-carrier-protein] dehydratase: fabZ.
(8) trans-Hex-2-enoyl-[acp] <=> Hexanoyl-[acp]. Hexanoyl-[acp] + NAD+ <=> trans-Hex-2-enoyl-[acp] + NADH + H+ (R04955, EC 1.3.1.9). Catalysed by enoyl-[acyl-carrier protein] reductase I: fabI. Alternatively: Hexanoyl-[acp] + NADP+ <=> trans-Hex-2-enoyl-[acp] + NADPH + H+ (R04956, EC 1.3.1.10). Catalysed by enoyl-[acyl-carrier protein] reductase I: fabI.
(9) Hexanoyl-[acp] + Malonyl-[acyl-carrier protein] => 3-Oxooctanoyl-[acp]. Hexanoyl-[acp] + Malonyl-[acyl-carrier protein] <=> 3-Oxooctanoyl-[acp] + CO2 + Acyl-carrier protein (R04957, EC 2.3.1.179, 2.3.1.41). Catalysed by 3-oxoacyl-[acyl-carrier-protein] synthase I: PSF113_0461, PSF113_2888, kasI; 3-oxoacyl-[acyl-carrier-protein] synthase II: PSF113_0458, PSF113_2733, PSF113_4145.
(10) 3-Oxooctanoyl-[acp] <=> (3R)-3-Hydroxyoctanoyl-[acyl-carrier protein]. (3R)-3-Hydroxyoctanoyl-[acyl-carrier protein] + NADP+ <=> 3-Oxooctanoyl-[acp] + NADPH + H+ (R04536, EC 1.1.1.100). Catalysed by 3-oxoacyl-[acyl-carrier protein] reductase: PSF113_0272, PSF113_0459, PSF113_0675, PSF113_2535, PSF113_2891, PSF113_3367, verA, PSF113_4067, fabG, PSF113_4551.
(11) (3R)-3-Hydroxyoctanoyl-[acyl-carrier protein] <=> trans-Oct-2-enoyl-[acp]. (3R)-3-Hydroxyoctanoyl-[acyl-carrier protein] <=> trans-Oct-2-enoyl-[acp] + H2O (R04537, EC 4.2.1.59). Catalysed by 3-hydroxyacyl-[acyl-carrier protein] dehydratase / trans-2-decenoyl-[acyl-carrier protein] isomerase: fabA; 3-hydroxyacyl-[acyl-carrier-protein] dehydratase: fabZ.
(12) trans-Oct-2-enoyl-[acp] <=> Octanoyl-[acp]. Octanoyl-[acp] + NAD+ <=> trans-Oct-2-enoyl-[acp] + NADH + H+ (R04958, EC 1.3.1.9). Catalysed by enoyl-[acyl-carrier protein] reductase I: fabI. Alternatively: Octanoyl-[acp] + NADP+ <=> trans-Oct-2-enoyl-[acp] + NADPH + H+ (R04959, EC 1.3.1.10). Catalysed by enoyl-[acyl-carrier protein] reductase I: fabI.
(13) Octanoyl-[acp] + Malonyl-[acyl-carrier protein] => 3-Oxodecanoyl-[acp]. Octanoyl-[acp] + Malonyl-[acyl-carrier protein] <=> 3-Oxodecanoyl-[acp] + CO2 + Acyl-carrier protein (R04960, EC 2.3.1.179, 2.3.1.41). Catalysed by 3-oxoacyl-[acyl-carrier-protein] synthase I: PSF113_0461, PSF113_2888, kasI; 3-oxoacyl-[acyl-carrier-protein] synthase II: PSF113_0458, PSF113_2733, PSF113_4145.
(14) 3-Oxodecanoyl-[acp] <=> (3R)-3-Hydroxydecanoyl-[acyl-carrier protein]. (3R)-3-Hydroxydecanoyl-[acyl-carrier protein] + NADP+ <=> 3-Oxodecanoyl-[acp] + NADPH (R04534, EC 1.1.1.100). Catalysed by 3-oxoacyl-[acyl-carrier protein] reductase: PSF113_0272, PSF113_0459, PSF113_0675, PSF113_2535, PSF113_2891, PSF113_3367, verA, PSF113_4067, fabG, PSF113_4551.
(15) (3R)-3-Hydroxydecanoyl-[acyl-carrier protein] <=> trans-Dec-2-enoyl-[acp]. (3R)-3-Hydroxydecanoyl-[acyl-carrier protein] <=> trans-Dec-2-enoyl-[acp] + H2O (R04535, EC 4.2.1.59). Catalysed by 3-hydroxyacyl-[acyl-carrier protein] dehydratase / trans-2-decenoyl-[acyl-carrier protein] isomerase: fabA; 3-hydroxyacyl-[acyl-carrier-protein] dehydratase: fabZ.
(16) trans-Dec-2-enoyl-[acp] <=> Decanoyl-[acp]. Decanoyl-[acp] + NAD+ <=> trans-Dec-2-enoyl-[acp] + NADH + H+ (R04961, EC 1.3.1.9). Catalysed by enoyl-[acyl-carrier protein] reductase I: fabI. Alternatively: Decanoyl-[acp] + NADP+ <=> trans-Dec-2-enoyl-[acp] + NADPH + H+ (R04962, EC 1.3.1.10). Catalysed by enoyl-[acyl-carrier protein] reductase I: fabI.
(17) Decanoyl-[acp] + Malonyl-[acyl-carrier protein] => 3-Oxododecanoyl-[acp]. Decanoyl-[acp] + Malonyl-[acyl-carrier protein] <=> 3-Oxododecanoyl-[acp] + CO2 + Acyl-carrier protein (R04963, EC 2.3.1.179, 2.3.1.41). Catalysed by 3-oxoacyl-[acyl-carrier-protein] synthase I: PSF113_0461, PSF113_2888, kasI; 3-oxoacyl-[acyl-carrier-protein] synthase II: PSF113_0458, PSF113_2733, PSF113_4145.
(18) 3-Oxododecanoyl-[acp] <=> (3R)-3-Hydroxydodecanoyl-[acyl-carrier protein]. (3R)-3-Hydroxydodecanoyl-[acyl-carrier protein] + NADP+ <=> 3-Oxododecanoyl-[acp] + NADPH + H+ (R04964, EC 1.1.1.100). Catalysed by 3-oxoacyl-[acyl-carrier protein] reductase: PSF113_0272, PSF113_0459, PSF113_0675, PSF113_2535, PSF113_2891, PSF113_3367, verA, PSF113_4067, fabG, PSF113_4551.
(19) (3R)-3-Hydroxydodecanoyl-[acyl-carrier protein] <=> trans-Dodec-2-enoyl-[acp]. (3R)-3-Hydroxydodecanoyl-[acyl-carrier protein] <=> trans-Dodec-2-enoyl-[acp] + H2O (R04965, EC 4.2.1.59). Catalysed by 3-hydroxyacyl-[acyl-carrier protein] dehydratase / trans-2-decenoyl-[acyl-carrier protein] isomerase: fabA; 3-hydroxyacyl-[acyl-carrier-protein] dehydratase: fabZ.
(20) trans-Dodec-2-enoyl-[acp] <=> Dodecanoyl-[acyl-carrier protein]. Dodecanoyl-[acyl-carrier protein] + NAD+ <=> trans-Dodec-2-enoyl-[acp] + NADH + H+ (R04724, EC 1.3.1.9). Catalysed by enoyl-[acyl-carrier protein] reductase I: fabI. Alternatively: Dodecanoyl-[acyl-carrier protein] + NADP+ <=> trans-Dodec-2-enoyl-[acp] + NADPH + H+ (R04725, EC 1.3.1.10). Catalysed by enoyl-[acyl-carrier protein] reductase I: fabI.
(21) Dodecanoyl-[acyl-carrier protein] + Malonyl-[acyl-carrier protein] => 3-Oxotetradecanoyl-[acp]. Dodecanoyl-[acyl-carrier protein] + Malonyl-[acyl-carrier protein] <=> 3-Oxotetradecanoyl-[acp] + CO2 + Acyl-carrier protein (R04726, EC 2.3.1.179, 2.3.1.41). Catalysed by 3-oxoacyl-[acyl-carrier-protein] synthase I: PSF113_0461, PSF113_2888, kasI; 3-oxoacyl-[acyl-carrier-protein] synthase II: PSF113_0458, PSF113_2733, PSF113_4145.
(22) 3-Oxotetradecanoyl-[acp] <=> (3R)-3-Hydroxytetradecanoyl-[acyl-carrier protein]. (3R)-3-Hydroxytetradecanoyl-[acyl-carrier protein] + NADP+ <=> 3-Oxotetradecanoyl-[acp] + NADPH + H+ (R04566, EC 1.1.1.100). Catalysed by 3-oxoacyl-[acyl-carrier protein] reductase: PSF113_0272, PSF113_0459, PSF113_0675, PSF113_2535, PSF113_2891, PSF113_3367, verA, PSF113_4067, fabG, PSF113_4551.
(23) (3R)-3-Hydroxytetradecanoyl-[acyl-carrier protein] <=> trans-Tetradec-2-enoyl-[acp]. (3R)-3-Hydroxytetradecanoyl-[acyl-carrier protein] <=> trans-Tetradec-2-enoyl-[acp] + H2O (R04568, EC 4.2.1.59). Catalysed by 3-hydroxyacyl-[acyl-carrier protein] dehydratase / trans-2-decenoyl-[acyl-carrier protein] isomerase: fabA; 3-hydroxyacyl-[acyl-carrier-protein] dehydratase: fabZ.
(24) trans-Tetradec-2-enoyl-[acp] <=> Tetradecanoyl-[acp]. Tetradecanoyl-[acp] + NAD+ <=> trans-Tetradec-2-enoyl-[acp] + NADH + H+ (R04966, EC 1.3.1.9). Catalysed by enoyl-[acyl-carrier protein] reductase I: fabI. Alternatively: Tetradecanoyl-[acp] + NADP+ <=> trans-Tetradec-2-enoyl-[acp] + NADPH + H+ (R04967, EC 1.3.1.10). Catalysed by enoyl-[acyl-carrier protein] reductase I: fabI.
(25) Tetradecanoyl-[acp] + Malonyl-[acyl-carrier protein] => 3-Oxohexadecanoyl-[acp]. Tetradecanoyl-[acp] + Malonyl-[acyl-carrier protein] <=> 3-Oxohexadecanoyl-[acp] + CO2 + Acyl-carrier protein (R04968, EC 2.3.1.179, 2.3.1.41). Catalysed by 3-oxoacyl-[acyl-carrier-protein] synthase I: PSF113_0461, PSF113_2888, kasI; 3-oxoacyl-[acyl-carrier-protein] synthase II: PSF113_0458, PSF113_2733, PSF113_4145.
(26) 3-Oxohexadecanoyl-[acp] <=> (3R)-3-Hydroxypalmitoyl-[acyl-carrier protein]. (3R)-3-Hydroxypalmitoyl-[acyl-carrier protein] + NADP+ <=> 3-Oxohexadecanoyl-[acp] + NADPH + H+ (R04543, EC 1.1.1.100). Catalysed by 3-oxoacyl-[acyl-carrier protein] reductase: PSF113_0272, PSF113_0459, PSF113_0675, PSF113_2535, PSF113_2891, PSF113_3367, verA, PSF113_4067, fabG, PSF113_4551.
(27) (3R)-3-Hydroxypalmitoyl-[acyl-carrier protein] <=> trans-Hexadec-2-enoyl-[acp]. (3R)-3-Hydroxypalmitoyl-[acyl-carrier protein] <=> trans-Hexadec-2-enoyl-[acp] + H2O (R04544, EC 4.2.1.59). Catalysed by 3-hydroxyacyl-[acyl-carrier protein] dehydratase / trans-2-decenoyl-[acyl-carrier protein] isomerase: fabA; 3-hydroxyacyl-[acyl-carrier-protein] dehydratase: fabZ.
(28) trans-Hexadec-2-enoyl-[acp] <=> Hexadecanoyl-[acp]. Hexadecanoyl-[acp] + NAD+ <=> trans-Hexadec-2-enoyl-[acp] + NADH + H+ (R04969, EC 1.3.1.9). Catalysed by enoyl-[acyl-carrier protein] reductase I: fabI. Alternatively: Hexadecanoyl-[acp] + NADP+ <=> trans-Hexadec-2-enoyl-[acp] + NADPH + H+ (R04970, EC 1.3.1.10). Catalysed by enoyl-[acyl-carrier protein] reductase I: fabI.

Reaction sequence 2 (genes listed for only part of it):
(1) Acetyl-CoA <=> Malonyl-CoA. ATP + Acetyl-CoA + HCO3- <=> ADP + Orthophosphate + Malonyl-CoA (R00742, EC 6.4.1.2). Catalysed by acetyl-CoA carboxylase, biotin carboxylase subunit: accC (PSF113_0657); acetyl-CoA carboxylase carboxyl transferase subunit alpha: accA (PSF113_1149); acetyl-CoA carboxylase carboxyl transferase subunit beta: accD (PSF113_1913); acetyl-CoA carboxylase biotin carboxyl carrier protein: PSF113_0658; acetyl-CoA/propionyl-CoA/long-chain acyl-CoA carboxylase, biotin carboxylase, biotin carboxyl carrier protein: PSF113_5110.
(2) Malonyl-CoA => Malonyl-[acyl-carrier protein]. Malonyl-CoA + Acyl-carrier protein <=> CoA + Malonyl-[acyl-carrier protein] (R01626, EC 2.3.1.39). Catalysed by [acyl-carrier-protein] S-malonyltransferase: PSF113_4148.
(3) From the substrate of step 1: Acetyl-CoA => Acetyl-[acyl-carrier protein]. Reaction R01624. No gene is listed for this step.
(4) Acetyl-[acyl-carrier protein] + Malonyl-[acyl-carrier protein] => Acetoacetyl-[acp]. Reaction R04355 (PSF113_0461, PSF113_2888, kasI, PSF113_0458, PSF113_2733, PSF113_4145), as in step 1 of reaction sequence 1.
* Alternative to steps 3-4: Acetyl-CoA + Malonyl-[acyl-carrier protein] => Acetoacetyl-[acp]. Acetyl-CoA + Malonyl-[acyl-carrier protein] <=> Acetoacetyl-[acp] + CoA + CO2 (R10707, EC 2.3.1.180). Catalysed by 3-oxoacyl-[acyl-carrier-protein] synthase III: PSF113_1551.

Further reactions:
* Hexadecanoic acid => Palmitoyl-CoA. ATP + Hexadecanoic acid + CoA <=> AMP + Palmitoyl-CoA + Diphosphate (R01280, EC 6.2.1.3). Catalysed by long-chain-fatty-acid---CoA ligase: PSF113_1301, PSF113_1302, PSF113_3051.
* Acyl-[acyl-carrier protein] + Malonyl-[acyl-carrier protein] => 3-Oxoacyl-[acyl-carrier protein]. Acyl-[acyl-carrier protein] + Malonyl-[acyl-carrier protein] <=> 3-Oxoacyl-[acyl-carrier protein] + CO2 + Acyl-carrier protein (R02768, EC 2.3.1.179, 2.3.1.41). Catalysed by 3-oxoacyl-[acyl-carrier-protein] synthase I: PSF113_0461, PSF113_2888, kasI; 3-oxoacyl-[acyl-carrier-protein] synthase II: PSF113_0458, PSF113_2733, PSF113_4145.
* 3-Oxoacyl-[acyl-carrier protein] <=> (3R)-3-Hydroxyacyl-[acyl-carrier protein]. (3R)-3-Hydroxyacyl-[acyl-carrier protein] + NADP+ <=> 3-Oxoacyl-[acyl-carrier protein] + NADPH + H+ (R02767, EC 1.1.1.100). Catalysed by 3-oxoacyl-[acyl-carrier protein] reductase: PSF113_0272, PSF113_0459, PSF113_0675, PSF113_2535, PSF113_2891, PSF113_3367, verA, PSF113_4067, fabG, PSF113_4551.
* (3R)-3-Hydroxyacyl-[acyl-carrier protein] <=> trans-2,3-Dehydroacyl-[acyl-carrier protein]. (3R)-3-Hydroxyacyl-[acyl-carrier protein] <=> trans-2,3-Dehydroacyl-[acyl-carrier protein] + H2O (R10208, EC 4.2.1.59). Catalysed by 3-hydroxyacyl-[acyl-carrier protein] dehydratase / trans-2-decenoyl-[acyl-carrier protein] isomerase: fabA; 3-hydroxyacyl-[acyl-carrier-protein] dehydratase: fabZ.
* trans-2,3-Dehydroacyl-[acyl-carrier protein] <=> Acyl-[acyl-carrier protein]. Acyl-[acyl-carrier protein] + NAD+ <=> trans-2,3-Dehydroacyl-[acyl-carrier protein] + NADH + H+ (R01403, EC 1.3.1.9). Catalysed by enoyl-[acyl-carrier protein] reductase I: fabI.
* trans-2,3-Dehydroacyl-[acyl-carrier protein] <=> Acyl-[acyl-carrier protein]. Acyl-[acyl-carrier protein] + NADP+ <=> trans-2,3-Dehydroacyl-[acyl-carrier protein] + NADPH + H+ (R01404, EC 1.3.1.10). Catalysed by enoyl-[acyl-carrier protein] reductase I: fabI.
* Hexadecanoyl-[acp] + Malonyl-[acyl-carrier protein] => 3-Oxostearoyl-[acp]. Hexadecanoyl-[acp] + Malonyl-[acyl-carrier protein] <=> 3-Oxostearoyl-[acp] + Acyl-carrier protein + CO2 (R07762, EC 2.3.1.179, 2.3.1.41). Catalysed by 3-oxoacyl-[acyl-carrier-protein] synthase I: PSF113_0461, PSF113_2888, kasI; 3-oxoacyl-[acyl-carrier-protein] synthase II: PSF113_0458, PSF113_2733, PSF113_4145.
* 3-Oxostearoyl-[acp] <=> (3R)-3-Hydroxyoctadecanoyl-[acyl-carrier protein]. 3-Oxostearoyl-[acp] + NADPH + H+ <=> (3R)-3-Hydroxyoctadecanoyl-[acyl-carrier protein] + NADP+ (R07763, EC 1.1.1.100). Catalysed by 3-oxoacyl-[acyl-carrier protein] reductase: PSF113_0272, PSF113_0459, PSF113_0675, PSF113_2535, PSF113_2891, PSF113_3367, verA, PSF113_4067, fabG, PSF113_4551.
* (3R)-3-Hydroxyoctadecanoyl-[acyl-carrier protein] <=> (2E)-Octadecenoyl-[acp]. (3R)-3-Hydroxyoctadecanoyl-[acyl-carrier protein] <=> (2E)-Octadecenoyl-[acp] + H2O (R07764, EC 2.3.1.-, 4.2.1.-). Catalysed by 3-hydroxyacyl-[acyl-carrier-protein] dehydratase: fabZ.
* (2E)-Octadecenoyl-[acp] <=> Octadecanoyl-[acyl-carrier protein]. (2E)-Octadecenoyl-[acp] + NADH + H+ <=> Octadecanoyl-[acyl-carrier protein] + NAD+ (R07765, EC 1.3.1.9). Catalysed by enoyl-[acyl-carrier protein] reductase I: fabI.
* trans-Dec-2-enoyl-[acp] <=> cis-Dec-3-enoyl-[acp] (R07639, EC 5.3.3.14). Catalysed by 3-hydroxyacyl-[acyl-carrier protein] dehydratase / trans-2-decenoyl-[acyl-carrier protein] isomerase: fabA.
* Long-chain fatty acid => Long-chain acyl-CoA. ATP + Long-chain fatty acid + CoA <=> AMP + Diphosphate + Long-chain acyl-CoA (R00390, EC 6.2.1.3). Catalysed by long-chain-fatty-acid---CoA ligase: PSF113_1301, PSF113_1302, PSF113_3051.

Other genes on the map:
* acp2 (PSF113_0474): Acp2 [K02078]
* acp1 (PSF113_0475): Acp1 [K02078]
* iacP (PSF113_1793): IacP [K02078]
* PSF113_4146: Acyl carrier protein [K02078]

The pathway described above: Fatty acid biosynthesis - Pseudomonas ogarae F113
KEGG pathway pfe00061
Class: Metabolism > Lipid metabolism

Modules complete in this genome:
* beta-Oxidation, acyl-CoA synthesis (M00086)
* Fatty acid biosynthesis, initiation (M00082)
* Fatty acid biosynthesis, elongation (M00083)
